One subsystem of RA10 (SystemsBioinformatics/pub-data), a genome-scale metabolic model of Pseudomonas putida KT2440: 3 reactions and 5 genes.

1. N-acetylornithine aminotransferase;acetylornithine transaminase, EC 2.6.1.11
   2-oxoglutarate + N-acetyl-L-ornithine <-> N-acetyl-L-glutamate 5-semialdehyde + L-glutamate  (system)
   Genes: PP_0372 or PP_4108 or PP_4481

2. acetylglutamate synthase;L-glutamate N-acetyltransferase;N-acetylglutamate synthase, EC 2.3.1.1
   acetyl-CoA + L-glutamate <-> N-acetyl-L-glutamate + coenzyme A + H+  (system)
   Genes: PP_5185

3. N-acetylornithinase;acetylornithine deacetylase, EC 3.5.1.16
   N-acetyl-L-ornithine + H2O <-> acetate + L-ornithine  (system)
   Genes: PP_5186

Genes: PP_5185, PP_0372, PP_4108, PP_4481, PP_5186

Subsystem: L-ornithine biosynthesis I